AGORA2 Actinobacillus pleuropneumoniae serovar 12 str 1096: Fatty acid biosynthesis
Organism: Actinobacillus pleuropneumoniae serovar 12 str 1096
3 reactions and 1 gene.

reaction | equation | compartment | EC | gene rule | PMID
3-Hydroxy-OPC4-CoA :NAD+ Oxidoreductase | 3-Hydroxy-OPC4-CoA + NAD+ <-> 3-Oxo-OPC4-CoA + H+ + NADH | cytosol | - | APPSER12_RS04585 | -
3-Hydroxy-OPC6-CoA:NAD+ Oxidoreductase | 3-Hydroxy-OPC6-CoA + NAD+ <-> 3-Oxo-OPC6-CoA + H+ + NADH | cytosol | - | APPSER12_RS04585 | -
3-Hydroxy-OPC8-CoA:NAD+ Oxidoreductase | 3-Hydroxy-OPC8-CoA + NAD+ <-> 3-Oxo-OPC8-CoA + H+ + NADH | cytosol | - | APPSER12_RS04585 | -